lactate fermentation to acetate, CO2 and hydrogen (Desulfovibrionales) in an organism or community that the file does not name
Subsystem of GCA_030284685.1 (dienerlab/2026_strain_course), a genome-scale metabolic model of an organism or community that the file does not name. It holds 3 reactions and 2 genes.

1. acetyl-CoA:phosphate acetyltransferase (rxn00173_c0), EC 2.3.1.8
   Phosphate + Acetyl-CoA <=> CoA + Acetylphosphate  (cytosol)
   Genes: JASUZV010000002_1_181

2. ATP:acetate phosphotransferase (rxn00225_c0), EC 2.7.2.1
   ATP + Acetate <=> ADP + Acetylphosphate  (cytosol)
   Genes: JASUZV010000010_1_27

3. ATP:propanoate phosphotransferase (rxn00985_c0), EC 2.7.2.15, 2.7.2.1
   ATP + Propionate <=> ADP + Propionyl phosphate  (cytosol)
   Genes: JASUZV010000010_1_27

Genes: JASUZV010000002_1_181, JASUZV010000010_1_27